irreversible_cochliobolus_maize_leaf_community (niazchebuet/mazie_CH): Vitamin B6 metabolism
Organism: an organism or community that the file does not name
9 reactions and 11 genes.
The model file names no subsystems; reactions are grouped by the subsystem or pathway that their identifiers have in BiGG, VMH, KEGG or MetaCyc, so a group may be only a fragment of its pathway.

1. ATP pyridoxal 5'-phosphotransferase (R00174[q])
   Pyridoxal + ATP -> Pyridoxal Phosphate + ADP  (q)
   Genes: GRMZM2G069758

2. ATP pyridoxal 5'-phosphotransferase (R02493[q])
   Pyridoxamine + ATP -> ADP + Pyridoxamine Phosphate  (q)
   Genes: GRMZM2G069758

3. Pyridoxamine-5'-phosphate oxygen oxidoreductase (deaminating) (R00277[q])
   Pyridoxamine Phosphate + H2O + Oxygen -> Hydrogen Peroxide + Ammonia + Pyridoxal Phosphate  (q)
   Genes: GRMZM2G007651 or GRMZM2G335589 or GRMZM2G007651 or GRMZM2G449085 or GRMZM2G007651 or GRMZM2G031850 or GRMZM2G007651 or GRMZM2G454581 or GRMZM2G007651 or GRMZM2G126218 or GRMZM2G007651 or GRMZM2G046947 or GRMZM2G007651 or GRMZM2G061988 or GRMZM2G335589 or GRMZM2G449085 or GRMZM2G335589 or GRMZM2G031850 or GRMZM2G335589 or GRMZM2G454581 or GRMZM2G335589 or GRMZM2G126218 or GRMZM2G335589 or GRMZM2G046947 or GRMZM2G335589 or GRMZM2G061988 or GRMZM2G449085 or GRMZM2G031850 or GRMZM2G449085 or GRMZM2G454581 or GRMZM2G449085 or GRMZM2G126218 or GRMZM2G449085 or GRMZM2G046947 or GRMZM2G449085 or GRMZM2G061988 or GRMZM2G031850 or GRMZM2G454581 or GRMZM2G031850 or GRMZM2G126218 or GRMZM2G031850 or GRMZM2G046947 or GRMZM2G031850 or GRMZM2G061988 or GRMZM2G454581 or GRMZM2G126218 or GRMZM2G454581 or GRMZM2G046947 or GRMZM2G454581 or GRMZM2G061988 or GRMZM2G126218 or GRMZM2G046947 or GRMZM2G126218 or GRMZM2G061988 or GRMZM2G046947 or GRMZM2G061988

4. O-Phospho-4-hydroxy-L-threonine phospho-lyase (adding water) (R05086[q])
   4-Phosphonooxy-Threonine + H2O -> 4-Hydroxy-L-Threonine + Orthophosphate  (q)
   Genes: GRMZM2G050570

5. rxn11664 (R05840_mod[q])
   L-Alanine + 2-Oxobutanoate + Glycolaldehyde -> Pyridoxine  (q)

6. ATP pyridoxine 5'-phosphotransferase (R01909[q])
   Pyridoxine + ATP -> ADP + Pyridoxine Phosphate  (q)
   Genes: GRMZM2G069758

7. Pyridoxine 5-phosphate oxygen oxidoreductase (R00278[q])
   Pyridoxine Phosphate + Oxygen -> Hydrogen Peroxide + Pyridoxal Phosphate  (q)
   Genes: GRMZM2G007651 or GRMZM2G335589 or GRMZM2G007651 or GRMZM2G449085 or GRMZM2G007651 or GRMZM2G031850 or GRMZM2G007651 or GRMZM2G454581 or GRMZM2G007651 or GRMZM2G126218 or GRMZM2G007651 or GRMZM2G046947 or GRMZM2G007651 or GRMZM2G061988 or GRMZM2G335589 or GRMZM2G449085 or GRMZM2G335589 or GRMZM2G031850 or GRMZM2G335589 or GRMZM2G454581 or GRMZM2G335589 or GRMZM2G126218 or GRMZM2G335589 or GRMZM2G046947 or GRMZM2G335589 or GRMZM2G061988 or GRMZM2G449085 or GRMZM2G031850 or GRMZM2G449085 or GRMZM2G454581 or GRMZM2G449085 or GRMZM2G126218 or GRMZM2G449085 or GRMZM2G046947 or GRMZM2G449085 or GRMZM2G061988 or GRMZM2G031850 or GRMZM2G454581 or GRMZM2G031850 or GRMZM2G126218 or GRMZM2G031850 or GRMZM2G046947 or GRMZM2G031850 or GRMZM2G061988 or GRMZM2G454581 or GRMZM2G126218 or GRMZM2G454581 or GRMZM2G046947 or GRMZM2G454581 or GRMZM2G061988 or GRMZM2G126218 or GRMZM2G046947 or GRMZM2G126218 or GRMZM2G061988 or GRMZM2G046947 or GRMZM2G061988

8. O-Phospho-4-hydroxy-L-threonine 2-oxoglutarate aminotransferase (fwd) (R05085[p]_FWD)
   4-Phosphonooxy-Threonine + 2-Ketoglutarate -> 2-Oxo-3-Hydroxy-4-Phosphobutanoate + Glt  (compartment p)
   Genes: GRMZM2G300801

9. O-Phospho-4-hydroxy-L-threonine 2-oxoglutarate aminotransferase (rev) (R05085[p]_REV)
   2-Oxo-3-Hydroxy-4-Phosphobutanoate + Glt -> 4-Phosphonooxy-Threonine + 2-Ketoglutarate  (compartment p)
   Genes: GRMZM2G300801